One subsystem of GCA_003269275.1 (dienerlab/2026_strain_course), a genome-scale metabolic model of an organism or community that the file does not name: 5 reactions and 1 gene.

- H2O + GTP -> 2 H+ + Formate + 7,8-Dihydroneopterin 3'-triphosphate in the cytosol. GTP 7,8-8,9-dihydrolase (EC 3.5.4.16), encoded by QLTS01000001_1_354. KEGG R00424; MetaNetX MNXR100453.
- H2O + Formamidopyrimidine nucleoside triphosphate <-> H+ + Formate + 2,5-Diaminopyrimidine nucleoside triphosphate in the cytosol. formamidopyrimidine nucleoside triphosphate amidohydrolase (EC 3.5.4.16), encoded by QLTS01000001_1_354. MetaNetX MNXR105382.
- 2,5-Diaminopyrimidine nucleoside triphosphate <-> 2,5-Diamino-6-(5'-triphosphoryl-3',4'-trihydroxy-2'-oxopentyl)- amino-4-oxopyrimidine in the cytosol. 2,5-Diaminopyrimidine nucleoside triphosphate mutase (EC 3.5.4.16), encoded by QLTS01000001_1_354. KEGG R05048; MetaNetX MNXR105383.
- 2,5-Diamino-6-(5'-triphosphoryl-3',4'-trihydroxy-2'-oxopentyl)- amino-4-oxopyrimidine -> H2O + 7,8-Dihydroneopterin 3'-triphosphate in the cytosol. 2-Amino-4-hydroxy-6-(erythro-1,2,3-trihydroxypropyl) dihydropteridine triphosphate hydrolase (EC 3.5.4.16), encoded by QLTS01000001_1_354. KEGG R04639; MetaNetX MNXR105370.
- H2O + GTP -> H+ + Formamidopyrimidine nucleoside triphosphate in the cytosol. GTP 8,9-hydrolase (EC 3.5.4.16), encoded by QLTS01000001_1_354. MetaNetX MNXR105308.

Subsystem: 6-hydroxymethyl-dihydropterin diphosphate biosynthesis IV (Plasmodium)